Path2Models BMID000000142000: Terpenoid backbone biosynthesis
Organism: Lactobacillus ruminis (strain ATCC 27782 / RF3)
20 reactions and 19 genes.
The model assigns no subsystems; reactions are grouped by the KEGG pathway of their KEGG reaction, so a group may be only a fragment of its pathway. Arrows are two-way because the pipeline did not curate directions.

- H(+) + CoA + (3S)-3-hydroxy-3-methylglutaryl-CoA(5-) <=> acetoacetyl-CoA(4-) + H2O + acetyl-CoA(4-) in the intracellular. acetyl-CoA:acetoacetyl-CoA C-acetyltransferase (thioester-hydrolysing, carboxymethyl-forming) (EC 2.3.3.10, 4.1.3.5), encoded by LRC_RS05545. KEGG R01978.
- H(+) + 4-CDP-2-C-methyl-D-erythritol 2-phosphate + ADP <=> 4-CDP-2-C-methyl-D-erythritol(2-) + ATP in the intracellular. ATP:4-(Cytidine 5'-diphospho)-2-C-methyl-D-erythritol 2-phosphotransferase (EC 2.7.1.148), encoded by ispE or MetaCyc_GJVX_485_MONOMER. KEGG R05634.
- H(+) + diphosphate(3-) + 4-CDP-2-C-methyl-D-erythritol(2-) <=> H(+) + 2-C-methyl-D-erythritol 4-phosphate(2-) + CTP(3-) in the intracellular. CTP: 2-C-Methyl-D-erythritol 4-phosphate cytidylyltransferase (EC 2.7.7.60), encoded by LRC_RS00770 or MetaCyc_GJVX_148_MONOMER. KEGG R05633.
- H(+) + NADPH + 1-deoxy-D-xylulose 5-phosphate(2-) <=> 2-C-methyl-D-erythritol 4-phosphate(2-) + NADP(+) in the intracellular. 1-Deoxy-D-xylulose-5-phosphate isomeroreductase (EC 1.1.1.267), no gene assigned. KEGG R05688.
- 2 H(+) + (3S)-3-hydroxy-3-methylglutaryl-CoA(5-) + 2 NADPH <=> CoA + (R)-mevalonate + 2 NADP(+) in the intracellular. (R)-Mevalonate:NADP+ oxidoreductase (CoA acylating) (EC 1.1.1.34), encoded by LRC_RS02380 or MetaCyc_GJVX_474_MONOMER. KEGG R02082.
- H(+) + (R)-5-phosphonatomevalonate(3-) + ADP <=> ATP + (R)-mevalonate in the intracellular. ATP:(R)-mevalonate 5-phosphotransferase (EC 2.7.1.36), encoded by mvk or MetaCyc_GJVX_955_MONOMER. KEGG R02245.
- 2 H(+) + 2 NADH(2-) + (3S)-3-hydroxy-3-methylglutaryl-CoA(5-) <=> CoA + (R)-mevalonate + 2 NAD(+) in the intracellular. (R)-Mevalonate:NAD+ oxidoreductase (CoA-acetylating) (EC 1.1.1.88), encoded by LRC_RS02380. KEGG R02081.
- H(+) + (2E,6E)-farnesal + NADPH <=> (2E,6E)-farnesol + NADP(+) in the intracellular. 2-trans,6-trans-farnesol:NADP+ 1-oxidoreductase (EC 1.1.1.216), no gene assigned. KEGG R03264.
- H2O + NADP(+) + Isopentenyl diphosphate <=> H(+) + NADPH + 1-hydroxy-2-methyl-2-(E)-butenyl 4-diphosphate in the intracellular. isopentenyl-diphosphate:NAD(P)+ oxidoreductase (EC 1.17.1.2), no gene assigned. KEGG R05884.
- Dimethylallyl diphosphate + H2O + NADP(+) <=> H(+) + NADPH + 1-hydroxy-2-methyl-2-(E)-butenyl 4-diphosphate in the intracellular. dimethyallyl diphosphate:NADP+ oxidoreductase (EC 1.17.1.2), no gene assigned. KEGG R07219.
- H(+) + 2-C-methyl-D-erythritol 2,4-cyclic diphosphate(2-) + 2 reduced ferredoxin <=> 2 oxidized ferredoxin + H2O + 1-hydroxy-2-methyl-2-(E)-butenyl 4-diphosphate in the intracellular. (E)-4-hydroxy-3-methylbut-2-en-1-yl-diphosphate:oxidized ferredoxin oxidoreductase (hydrating) (EC 1.17.7.1), no gene assigned. KEGG R08689.
- Dimethylallyl diphosphate <=> Isopentenyl diphosphate in the intracellular. Isopentenyl-diphosphate delta3-delta2-isomerase (EC 5.3.3.2), encoded by fni or MetaCyc_GJVX_952_MONOMER. KEGG R01123.
- H(+) + CO(2) + ADP + Isopentenyl diphosphate + phosphate <=> ATP + (R)-Mevalonate-5-diphosphate in the intracellular. ATP:(R)-5-diphosphomevalonate carboxy-lyase (adding ATP; isopentenyl-diphosphate-forming) (EC 4.1.1.33), encoded by mvaD or MetaCyc_GJVX_954_MONOMER. KEGG R01121.
- (R)-Mevalonate-5-diphosphate + ADP <=> H(+) + ATP + (R)-5-phosphonatomevalonate(3-) in the intracellular. ATP:(R)-5-phosphomevalonate phosphotransferase (EC 2.7.4.2), encoded by LRC_RS04830 or MetaCyc_GJVX_953_MONOMER. KEGG R03245.
- Dimethylallyl diphosphate + Isopentenyl diphosphate <=> Geranyl diphosphate + diphosphate(3-) in the intracellular. GPPSYN-RXN (EC 2.5.1.1, 2.5.1.10, 2.5.1.29), encoded by LRC_RS04495. KEGG R01658.
- Geranyl diphosphate + Isopentenyl diphosphate <=> diphosphate(3-) + Farnesyl diphosphate in the intracellular. Geranyl-diphosphate:isopentenyl-diphosphate geranyltrans-transferase (EC 2.5.1.1, 2.5.1.10, 2.5.1.29), encoded by LRC_RS04495. KEGG R02003.
- Farnesyl diphosphate + 8 Isopentenyl diphosphate <=> 8 diphosphate(3-) + Undecaprenyl diphosphate in the intracellular. (2E,6E)-farnesyl-diphosphate:isopentenyl-diphosphate cistransferase (adding 8 isopentenyl units) (EC 2.5.1.31), encoded by LRC_RS04620 or MetaCyc_GJVX_911_MONOMER. KEGG R06447.
- Farnesyl diphosphate + Isopentenyl diphosphate <=> diphosphate(3-) + Geranylgeranyl diphosphate in the intracellular. trans,trans-Farnesyl-diphosphate:isopentenyl-diphosphate farnesyltranstransferase (EC 2.5.1.29), encoded by LRC_RS04495 or MetaCyc_GJVX_884_MONOMER. KEGG R02061.
- 4-CDP-2-C-methyl-D-erythritol 2-phosphate <=> 2-C-methyl-D-erythritol 2,4-cyclic diphosphate(2-) + CMP in the intracellular. 2-Phospho-4-(cytidine 5'-diphospho)-2-C-methyl-D-erythritol CMP-lyase (cyclizing) (EC 4.6.1.12), encoded by MetaCyc_GJVX_148_MONOMER. KEGG R05637.
- H(+) + pyruvate + D-glyceraldehyde 3-phosphate <=> CO(2) + 1-deoxy-D-xylulose 5-phosphate(2-) in the intracellular. 1-Deoxy-D-xylulose-5-phosphate pyruvate-lyase (carboxylating) (EC 2.2.1.7), no gene assigned. KEGG R05636.